Alternate Carbon, Levulinate Metabolism in an organism or community that the file does not name
Subsystem of SRR9205717.asm1 (Gibbons-Lab/2021_microbiome_course_data), a genome-scale metabolic model of an organism or community that the file does not name. It holds 7 reactions and 2 genes.
The model file names no subsystems; reactions are grouped by the subsystem or pathway that their identifiers have in BiGG, VMH, KEGG or MetaCyc, so a group may be only a fragment of its pathway.

1. Levulinate CoA ligase (LEVUACOAL)
   4 Oxopentanoate + ATP + Coenzyme A -> 4 Oxopentanoyl CoA + AMP + Diphosphate  (cytosol)
   Genes: k141_8_421

2. 4 Oxopentanoyl CoA 4 dehydrogenase (NAD) (4OXPTCOADHx)
   4 Oxopentanoyl CoA + H+ + Nicotinamide adenine dinucleotide - reduced -> 4 Hydroxypentanoyl CoA + Nicotinamide adenine dinucleotide  (cytosol)
   Genes: k141_61_89

3. 4 Hydroxypentanoyl CoA kinase (4HPTNCOAK)
   4 Hydroxypentanoyl CoA + ATP -> 4 Phosphooxypentanoyl CoA + ADP + H+  (cytosol)

4. 4 (Phosphooxy pentanoyl CoA mutase (4POPCOAM)
   4 Phosphooxypentanoyl CoA -> 3 Pentenoyl CoA + Phosphate  (cytosol)

5. 4 (Phosphooxy pentanoyl CoA mutase (4POPCOAM2)
   3 Pentenoyl CoA <-> 2 Pentenoyl CoA  (cytosol)

6. 4 (Phosphooxy pentanoyl CoA mutase (4POPCOAM3)
   2 Pentenoyl CoA + H2O -> 3-Hydroxypentoyl-CoA  (cytosol)

7. 4 Oxopentanoyl CoA 4 dehydrogenase (NADP) (4OXPTCOADHy)
   4 Oxopentanoyl CoA + H+ + Nicotinamide adenine dinucleotide phosphate - reduced -> 4 Hydroxypentanoyl CoA + Nicotinamide adenine dinucleotide phosphate  (cytosol)
   Genes: k141_61_89

Genes: k141_61_89, k141_8_421